One subsystem of AGORA2 Enorma massiliensis phI, a genome-scale metabolic model of Enorma massiliensis phI, version 2.01: 20 reactions and 15 genes.

reaction | equation | compartment | EC | gene rule | PMID
alkaline phosphatase (Dihydroneopterin) | 7,8-dihydroneopterin 3-triphosphate(4-) + 3 Water → Dihydroneopterin + 2 proton + 3 hydrogenphosphate | cytosol | 3.1.3.1 | (HGEM_RS02765 or HGEM_RS06370) or HGEM_RS03525 | -
dihydroneopterin aldolase | Dihydroneopterin → 2-Amino-4-hydroxy-6-hydroxymethyl-7,8-dihydropteridine + glycolaldehyde | cytosol | 4.1.2.25 | folB | -
dihydropteroate synthase | 2-Amino-4-hydroxy-6-hydroxymethyl-7,8-dihydropteridine + 4-Aminobenzoate → Dihydropteroate + Water | cytosol | 2.5.1.15 | folP | -
dihydrofolate synthase | ATP + Dihydropteroate + L-glutamate → ADP + 7,8-Dihydrofolate + proton + hydrogenphosphate | cytosol | 6.3.2.12 | HGEM_RS04575 and HGEM_RS04575 | -
dihydrofolate reductase | 7,8-Dihydrofolate + Nicotinamide adenine dinucleotide phosphate ⇌ Folate + Nicotinamide adenine dinucleotide phosphate - reduced | cytosol | 1.5.1.3 | HGEM_RS05555 | -
Dihydrofolate Reductase | 7,8-Dihydrofolate + proton + Nicotinamide adenine dinucleotide phosphate - reduced ⇌ Nicotinamide adenine dinucleotide phosphate + 5,6,7,8-Tetrahydrofolate | cytosol | 1.5.1.3 | HGEM_RS05555 | -
TetrahydrofolateL-glutamate gamma-ligase (ADP-forming) | ATP + L-glutamate + 5,6,7,8-Tetrahydrofolate → ADP + proton + hydrogenphosphate + Tetrahydrofolyl-[Glu](2) | cytosol | 6.3.2.17 | HGEM_RS04575 | -
Formate-Tetrahydrofolate Ligase | ATP + Formate + 5,6,7,8-Tetrahydrofolate → 10-Formyltetrahydrofolate + ADP + hydrogenphosphate | cytosol | 6.3.2.17 | HGEM_RS04520 | -
Folylpolyglutamate Synthetase (10Fthf) | 10-Formyltetrahydrofolate + ATP + 4 L-glutamate → 10-formyltetrahydrofolate-[Glu](5) + ADP + 3 Water + proton + hydrogenphosphate | cytosol | 6.3.2.17 | HGEM_RS04575 and HGEM_RS04575 | -
Methenyltetrahydrofolate Cyclohydrolase | Water + 5,10-Methenyltetrahydrofolate ⇌ 10-Formyltetrahydrofolate + proton | cytosol | 3.5.4.9 | HGEM_RS04530 | -
rxn03005 | N2-Formyl-N1-(5-phospho-D-ribosyl)glycinamide + 2 proton + 5,6,7,8-Tetrahydrofolate ⇌ N1-(5-Phospho-D-ribosyl)glycinamide + Water + 5,10-Methenyltetrahydrofolate | cytosol | - | purN | -
aminomethyltransferase | 5-formyltetrahydrofolate(2-) + proton ⇌ Water + 5,10-Methenyltetrahydrofolate | cytosol | - | glyA | -
Methylenetetrahydrofolate Dehydrogenase (NADP) | 5,10-Methylenetetrahydrofolate + Nicotinamide adenine dinucleotide phosphate ⇌ 5,10-Methenyltetrahydrofolate + Nicotinamide adenine dinucleotide phosphate - reduced | cytosol | 1.5.1.5 | HGEM_RS04530 | -
dihydropteroate synthase | 2-Amino-4-hydroxy-6-hydroxymethyl-7,8-dihydropteridine diphosphate + 4-Aminobenzoate → Dihydropteroate + Diphosphate | cytosol | 2.5.1.15 | folP | -
5-Formethyltetrahydrofolate Cyclo-Ligase | 5-formyltetrahydrofolate(2-) + ATP → ADP + 5,10-Methenyltetrahydrofolate + hydrogenphosphate | cytosol | 6.3.3.2 | HGEM_RS04545 | -
methylenetetrahydrofolate reductase NADPH2 | 5-Methyltetrahydrofolate + Nicotinamide adenine dinucleotide phosphate ⇌ 2 proton + 5,10-Methylenetetrahydrofolate + Nicotinamide adenine dinucleotide phosphate - reduced | cytosol | 1.5.1.20 | HGEM_RS08000 | -
GTP 7, 8-8, 9-Dihydrolase | GTP + Water → Formamidopyrimidine nucleoside triphosphate | cytosol | 3.5.4.16 | folE | -
Formamidopyrimidine Nucleoside Triphosphate 7, 8-8, 9-Dihydrolase | Formamidopyrimidine nucleoside triphosphate + Water → 2,5-Diaminopyrimidine nucleoside triphosphate + Formate + proton | cytosol | 3.5.4.16 | folE | -
GTP 7, 8-8, 9-Dihydrolase | 2,5-Diaminopyrimidine nucleoside triphosphate → 2,5-Diamino-6-(5-triphosphoryl-3,4-trihydroxy-2-oxopentyl)- amino-4-oxopyrimidine | cytosol | 3.5.4.16 | folE or HGEM_RS09155 | -
2-Amino-4-Hydroxy-6- (Erythro-1, 2, 3-Trihydroxypropyl) Dihydropteridine Triphosphate 7, 8-8, 9-Dihydrolase | 7,8-dihydroneopterin 3-triphosphate(4-) + Water → 2,5-Diamino-6-(5-triphosphoryl-3,4-trihydroxy-2-oxopentyl)- amino-4-oxopyrimidine | cytosol | 3.5.4.16 | folE | -

Genes: HGEM_RS02765, HGEM_RS06370, HGEM_RS03525, HGEM_RS05555, HGEM_RS04575, folB, folP, glyA, HGEM_RS04545, HGEM_RS04520, HGEM_RS08000, HGEM_RS04530, purN, folE, HGEM_RS09155

Subsystem: Folate metabolism